One subsystem of SRR9220652.asm1 (Gibbons-Lab/2021_microbiome_course_data), a genome-scale metabolic model of an organism or community that the file does not name: 6 reactions and 9 genes.
The model file names no subsystems; reactions are grouped by the subsystem or pathway that their identifiers have in BiGG, VMH, KEGG or MetaCyc, so a group may be only a fragment of its pathway.

1. CHOLD3
   Choline + NADP+ => Betaine aldehyde + H+ + NADPH  (cytosol)
   Genes: k141_5_11

2. Betaine-aldehyde dehydrogenase, EC 1.2.1.8
   Betaine aldehyde + H2O + NAD+ => Glycine betaine + 2 H+ + NADH  (cytosol)
   Genes: k141_172_20
   Rhea 15305, 15306; KEGG R02565; MetaNetX MNXR96237

3. L-cysteine, EC 4.2.1.22, 4.4.1.1
   Hydrogen sulfide + L-Serine <=> L-Cysteine + H2O  (cytosol)
   Genes: k141_176_4
   KEGG R00891; MetaNetX MNXR96986

4. Glycine-cleavage complex, EC 1.4.4.2
   Glycine + H+ + Lipoylprotein S2X => S Aminomethyldihydrolipoylprotein CH6NS2X + CO2  (cytosol)
   Genes: k141_178_72 or (k141_178_72 and k141_40_53)
   KEGG R03425; MetaNetX MNXR100067

5. 2-Oxobutanoate dehydrogenase, cytosolic
   2-Oxobutanoate + CoA + NAD+ => CO2 + NADH + Propanoyl-CoA  (cytosol)
   Genes: (k141_40_54 and k141_40_55 and k141_40_56) or (k141_40_53 and k141_40_54 and k141_40_55 and k141_40_56)
   Rhea 33223, 33224; MetaNetX MNXR102133

6. Serine racemase, EC 5.1.1.10, 5.1.1.18
   L-Serine <=> D-Serine  (cytosol)
   Genes: k141_110_7
   Rhea 10980, 10981; KEGG R00589; MetaNetX MNXR104348

Subsystem: Glycine, serine and threonine metabolism